# Cardiolipin Biosynthesis CL(15:1(11Z)/15:1(11Z)/16:1(11Z)/22:1(9Z)) (SMP0010992, PW011850)

Organism: Saccharomyces cerevisiae
Category: Metabolic

## Summary
The biosynthesis of cardiolipin (CL) begins in the endoplasmic reticulum. Glycerone phosphate interacts with an NADPH resulting in the release of NADP and glycerol 3-phosphate. Glycerol 3-phosphate reacts with glycerol-3-phosphate O-acyltransferase resulting in the release of 1-acyl-sn-glycerol 3-phosphate (lysophosphatidic acid or LysoPA). The resulting compound reacts with an acyl-CoA via lysophosphatidate acyltransferase, resulting in the release of a phosphatidic acid (PA or 1,2-diacyl-sn-glycerol 3-phosphate). Phosphatidic acid is transported to the mitochondrial outer membrane. Once in, it gets transported into the mitochondrial inner membrane. The phosphatidic acid reacts with cytidine triphosphate through a phosphatidate cytidyltransferase resulting in the release of a CDP-diacylglycerol (CDP-DG). The resulting compound reacts with a glycerol 3-phosphate through a CDP-diacylglycerol-glycerol-3-phosphate 3-phosphatidyltransferase resulting in the release of cytidine monophosphate and phosphatidylglycerophosphate (PGP). PGP reacts with phosphatidylglycerophosphatase GEP4 resulting in the release of phosphatidylglycerol (PG). PG reacts with a CDP-DG through a cardiolipin synthase resulting in the release of CL and cytidine monophosphate. Cardiolipin remodelling begins with the removal of an acyl chain to form 1-monolysocardiolipin (1-MLCL) via the lipase Cld1p. This is followed by the enzyme Taz1p transferring an acyl chain from a phospholipid (e.g. phosphatidylcholine) to reform cardiolipin.

## Reactions and transport
1. Hydrogen Ion + Glycerone phosphate + NADPH => NADP + Glycerol 3-phosphate
2. (2E)-Hexadecenoyl-CoA + Glycerol 3-phosphate => Coenzyme A + 1-palmitoylglycerol 3-phosphate; enzyme: Glycerol-3-phosphate O-acyltransferase (GPT2, SCT1)
3. Palmityl-CoA + 1-palmitoylglycerol 3-phosphate => Coenzyme A + PA(15:1(11Z)/15:1(11Z)); enzyme: oleoyl-CoA: lysophosphatidate acyltransferase (LOA1, ALE1, TGL4, SLC1, TGL5)
4. Transport: PA(15:1(11Z)/15:1(11Z)) [Mitochondrial Outer Membrane] => PA(15:1(11Z)/15:1(11Z)) [Inner Membrane]; transporter: Ups1/Mdm35p heterodimer (UPS1, MDM35)
5. Transport: PA(15:1(11Z)/15:1(11Z)) [Endoplasmic Reticulum] => PA(15:1(11Z)/15:1(11Z)) [Mitochondrial Outer Membrane]; transporter: ERMES COMPLEX (MMM1, MDM12, MDM10, MDM34)
6. Cytidine triphosphate + PA(15:1(11Z)/15:1(11Z)) + Hydrogen Ion => CDP-DG(15:1(11Z)/15:1(11Z)) + Pyrophosphate; enzyme: Phosphatidate cytidylyltransferase (CDS1, TAM41); EC 2.7.7.41
7. CDP-DG(15:1(11Z)/15:1(11Z)) + Glycerol 3-phosphate => Cytidine monophosphate + Hydrogen Ion + PGP(15:1(11Z)/15:1(11Z)); enzyme: CDP-diacylglycerol--glycerol-3-phosphate 3-phosphatidyltransferase (PGS1); EC 2.7.8.5
8. Water + PGP(15:1(11Z)/15:1(11Z)) => PG(15:1(11Z)/15:1(11Z)) + Phosphate; enzyme: Phosphatidylglycerophosphatase GEP4, mitochondrial (GEP4); EC 3.1.3.27
9. PG(15:1(11Z)/15:1(11Z)) + CDP-DG(16:1(11Z)/22:1(9Z)) => Cytidine monophosphate + Hydrogen Ion + CL(15:1(11Z)/15:1(11Z)/16:1(11Z)/22:1(9Z)); enzyme: Cardiolipin synthase (CMP-forming) (CRD1); EC 2.7.8.41
10. CL(15:1(11Z)/15:1(11Z)/16:1(11Z)/22:1(9Z)) => CL(15:1(11Z)/15:1(11Z)/16:1(11Z)/22:1(9Z)) (the change is not specified)
11. CL(15:1(11Z)/15:1(11Z)/16:1(11Z)/22:1(9Z)) => 1-MLCL(0:0/16:0/16:0/16:0); enzyme: lipase Cldp1 (CENPK1137D_3078)
12. 1-MLCL(0:0/16:0/16:0/16:0) => 2-MLCL(16:0/16:0/16:0/0:0)
13. 2-MLCL(16:0/16:0/16:0/0:0) => 2-MLCL(16:0/16:0/16:0/0:0) (the change is not specified)
14. 2-MLCL(16:0/16:0/16:0/0:0) => CL(15:1(11Z)/15:1(11Z)/16:1(11Z)/22:1(9Z)); enzyme: transacylase Taz1p (CENPK1137D_1833)

## Proteins
Glycerol-3-phosphate O-acyltransferase 2 (GPT2, P36148); Glycerol-3-phosphate O-acyltransferase 1 (SCT1, P32784); acyl-CoA:lyso-phospholipid acyltransferase (ALE1, Q08548); Probable 1-acyl-sn-glycerol-3-phosphate acyltransferase (SLC1, P33333); Lipase 4 (TGL4, P36165); Lysophosphatidic acid:oleoyl-CoA acyltransferase 1 (LOA1, Q06508); Lipase 5 (TGL5, Q12043); CDP-diacylglycerol--glycerol-3-phosphate 3-phosphatidyltransferase (PGS1, P25578); Phosphatidate cytidylyltransferase, mitochondrial (TAM41, P53230); Phosphatidylglycerophosphatase GEP4, mitochondrial (GEP4, P38812); Protein UPS1, mitochondrial (UPS1, Q05776); Mitochondrial distribution and morphology protein 34 (MDM34, P53083); Phosphatidate cytidylyltransferase (CDS1, P38221); Mitochondrial distribution and morphology protein 35 (MDM35, O60200); Maintenance of mitochondrial morphology protein 1 (MMM1, P41800); Mitochondrial distribution and morphology protein 10 (MDM10, P18409); Mitochondrial distribution and morphology protein 12 (MDM12, Q92328); Cardiolipin synthase (CMP-forming) (CRD1, Q07560); lipase Cldp1 (CENPK1137D_3078, N1P9W4); transacylase Taz1p (CENPK1137D_1833, N1NWI7)

## Metabolites
(2E)-Hexadecenoyl-CoA; 1-MLCL(0:0/16:0/16:0/16:0); 1-palmitoylglycerol 3-phosphate; 2-MLCL(16:0/16:0/16:0/0:0); CDP-DG(15:1(11Z)/15:1(11Z)); CDP-DG(16:1(11Z)/22:1(9Z)); CL(15:1(11Z)/15:1(11Z)/16:1(11Z)/22:1(9Z)); Coenzyme A; Cytidine monophosphate; Cytidine triphosphate; Glycerol 3-phosphate; Glycerone phosphate; Hydrogen Ion; NADP; NADPH; PA(15:1(11Z)/15:1(11Z)); PG(15:1(11Z)/15:1(11Z)); PGP(15:1(11Z)/15:1(11Z)); Palmityl-CoA; Phosphate; Pyrophosphate; Water